One subsystem of 31800 (SBRG/Pseudomonas_putida_GEMs), a genome-scale metabolic model of an organism or community that the file does not name: 135 reactions and 24 genes.
The model file names no subsystems; reactions are grouped by the subsystem or pathway that their identifiers have in BiGG, VMH, KEGG or MetaCyc, so a group may be only a fragment of its pathway.

reaction | equation | compartment | EC | gene rule | PMID
1 3 Diaminopropane transport via diffusion extracellular to periplasm | 1 3 Diaminopropane [extracellular space] ⇌ 1 3 Diaminopropane [compartment p] | several | - | - | -
2 5 diketo D gluconate transport via diffusion extracellular to periplasm | 2,5-diketo-D-gluconate [extracellular space] ⇌ 2,5-diketo-D-gluconate [compartment p] | several | - | - | -
ketogluconate transport via diffusion extracellular to periplasm | 2-Dehydro-D-gluconate [extracellular space] ⇌ 2-Dehydro-D-gluconate [compartment p] | several | - | - | -
DHCINM transport via diffusion extracellular to periplasm | 3,4-Dihydroxy-trans-cinnamate [extracellular space] ⇌ 3,4-Dihydroxy-trans-cinnamate [compartment p] | several | - | - | -
3 4 Dihydroxy L phenylalanine transport | 3,4-Dihydroxy-L-phenylalanine [extracellular space] ⇌ 3,4-Dihydroxy-L-phenylalanine [compartment p] | several | - | - | -
3 methylbutanoic acid transport via diffusion extracellular to periplasm | 3-Methylbutanoic acid [extracellular space] ⇌ 3-Methylbutanoic acid [compartment p] | several | - | - | -
Protocatechuate outher membrane transport | 3,4-Dihydroxybenzoate [extracellular space] ⇌ 3,4-Dihydroxybenzoate [compartment p] | several | - | PP_1382 | -
4 Hydroxybenzoate transport extracellular | 4-Hydroxybenzoate [extracellular space] ⇌ 4-Hydroxybenzoate [compartment p] | several | - | PP_1383 | -
cis 4 hydroxy L proline transport extracellular | Cis 4 Hydroxy D proline [extracellular space] ⇌ Cis 4 Hydroxy D proline [compartment p] | several | - | - | -
trans 4 hydroxy L proline transport extracellular | Trans 4 Hydroxy L proline [extracellular space] ⇌ Trans 4 Hydroxy L proline [compartment p] | several | - | - | -
D amino valeric acid transport via diffusion extracellular to periplasm | 5-Aminopentanoate [extracellular space] ⇌ 5-Aminopentanoate [compartment p] | several | - | - | -
L oxoproline transport via diffusion extracellular | 5-Oxoproline [extracellular space] ⇌ 5-Oxoproline [compartment p] | several | - | - | -
6 acetylthiohexanoic acid transport via diffusion extracellular to periplasm | 6 acetylthiohexanoic acid [extracellular space] → 6 acetylthiohexanoic acid [compartment p] | several | - | PP_1689 | -
acetoin transpor external | R Acetoin [extracellular space] ⇌ R Acetoin [compartment p] | several | - | - | -
adenosine transport via diffusion extracellular to periplasm | Adenosine [extracellular space] ⇌ Adenosine [compartment p] | several | - | PP_4293 | -
copper Ag transport via diffusion extracellular to periplasm | Silver [extracellular space] ⇌ Silver [compartment p] | several | - | - | -
Ampicilin transport extracellular | Ampicillin [extracellular space] ⇌ Ampicillin [compartment p] | several | - | - | -
aerobactin secretion to extracellular | Aerobactin minus Fe3 [compartment p] + H+ [compartment p] → Aerobactin minus Fe3 [extracellular space] + H+ [cytosol] | several | - | - | -
Arsenate transporter extracellular to periplasm | Arsenate [extracellular space] ⇌ Arsenate [compartment p] | several | - | - | -
biliverdin transport via diffusion extracellular to periplasm | Biliverdin cytosol [extracellular space] ⇌ Biliverdin cytosol [compartment p] | several | - | - | -
butanediol transporter external | R R 2 3 Butanediol [extracellular space] ⇌ R R 2 3 Butanediol [compartment p] | several | - | - | -
Benzoate transport via diffusion extracellular to periplasm | Benzoate [extracellular space] ⇌ Benzoate [compartment p] | several | - | PP_3168 | -
catechol transport via diffusion extracellular to periplasm | Catechol [extracellular space] ⇌ Catechol [compartment p] | several | - | - | -
Cellulose export system | Cellulose (n=4 repeating units) [compartment p] → Cellulose (n=4 repeating units) [extracellular space] | several | - | - | -
Chorismate transport via diffusion extracellular to periplasm | Chorismate [extracellular space] ⇌ Chorismate [compartment p] | several | - | - | -
Cinnamic acid transport diffusion extra organism | Trans-Cinnamate [extracellular space] ⇌ Trans-Cinnamate [compartment p] | several | - | - | -
Chloramphenicol transport via TolC system | Chloramphenicol [compartment p] + H+ [compartment p] → Chloramphenicol [extracellular space] + H+ [cytosol] | several | - | (PP_1386 and PP_1385 and PP_1384) or (PP_0958 and PP_0959 and PP_0960) | -
conyferyl alcohol transport via diffusion extracellular to periplasm | Coniferol [extracellular space] ⇌ Coniferol [compartment p] | several | - | - | -
Creatine transport via diffusion extracellular to periplasm | Creatine cytosol [extracellular space] ⇌ Creatine cytosol [compartment p] | several | - | - | -
cromite transport via diffusion extracellular to periplasm | Chromite [extracellular space] ⇌ Chromite [compartment p] | several | - | - | -
cromate transport via diffusion extracellular to periplasm | Chromate [extracellular space] ⇌ Chromate [compartment p] | several | - | - | -
Creatinine transport via diffusion extracellular to periplasm | Creatinine [extracellular space] ⇌ Creatinine [compartment p] | several | - | - | -
cupper transport via ton system extracellular | Copper [extracellular space] + H+ [compartment p] → Copper [compartment p] + H+ [cytosol] | several | - | PP_4838 and PP_5306 and PP_5307 and PP_5308 | -
D arginine transport via diffusion extracellular to periplasm | D-Arginine [extracellular space] ⇌ D-Arginine [compartment p] | several | - | - | -
D asparagine transport via diffusion extracellular to periplasm | D Asparagine [extracellular space] ⇌ D Asparagine [compartment p] | several | - | - | -
Fatty acid dodecanoate transport via facilitated irreversible diffusion extracellular to periplasm | Dodecanoate (n-C12:0) [extracellular space] → Dodecanoate (n-C12:0) [compartment p] | several | - | PP_1689 | -
1 4 Diguanidinobutane transport via diffusion extracellular to periplasm | 1 4 Diguanidinobutane [extracellular space] ⇌ 1 4 Diguanidinobutane [compartment p] | several | - | - | -
D leucine transport via diffusion extracellular to periplasm | D Leucine [extracellular space] ⇌ D Leucine [compartment p] | several | - | - | -
Dimethylglycine transport via diffusion extracellular to periplasm | N,N-Dimethylglycine [extracellular space] ⇌ N,N-Dimethylglycine [compartment p] | several | - | - | -
D ornithine transport via diffusion extracellular to periplasm | D-Ornithine [extracellular space] ⇌ D-Ornithine [compartment p] | several | - | - | -
D phenylalanine transport via diffusion extracellular to periplasm | D-phenylalanine [extracellular space] ⇌ D-phenylalanine [compartment p] | several | - | - | -
D proline transport via diffusion extracellular to periplasm | D-Proline [extracellular space] ⇌ D-Proline [compartment p] | several | - | - | -
D tyrosine transport via diffusion extracellular to periplasm | D Tyrosine [extracellular space] ⇌ D Tyrosine [compartment p] | several | - | - | -
D valine transport via diffusion extracellular to periplasm | D Valine [extracellular space] ⇌ D Valine [compartment p] | several | - | - | -
L ectoine transport via diffusion extracellular to periplasm | L Ectoine [extracellular space] ⇌ L Ectoine [compartment p] | several | - | - | -
ferric dicitrate transport via ton system extracellular | Fe(III)dicitrate [extracellular space] + H+ [compartment p] → Fe(III)dicitrate [compartment p] + H+ [cytosol] | several | - | PP_0867 and PP_5306 and PP_5307 and PP_5308 | -
ferrichrome transport via ton system extracellular | Ferrichrome [extracellular space] + H+ [compartment p] → Ferrichrome [compartment p] + H+ [cytosol] | several | - | PP_0350 and PP_5306 and PP_5307 and PP_5308 | -
ferulate transport via diffusion extracellular to periplasm | Ferulate [extracellular space] ⇌ Ferulate [compartment p] | several | - | - | -
glutarate transport via diffusion extracellular to periplasm | Glutarate [extracellular space] ⇌ Glutarate [compartment p] | several | - | - | -
Glycol transport difusion | Glycol [extracellular space] ⇌ Glycol [compartment p] | several | - | - | -
Guanine transport via diffusion extracellular to periplasm | Guanine [extracellular space] ⇌ Guanine [compartment p] | several | - | PP_4293 | -
Guanidinoacetate transport via diffusion extracellular to periplasm | Guanidinoacetate [extracellular space] ⇌ Guanidinoacetate [compartment p] | several | - | - | -
Guanidinovaleric acid transport via diffusion extracellular to periplasm | Delta Guanidinovaleric acid [extracellular space] ⇌ Delta Guanidinovaleric acid [compartment p] | several | - | - | -
S 3 Hydroxyacetylthio acid transport diffusion C40 extracellularperiplasm | 3 Hydroxy 4 acetylthiobutanoic acid [compartment p] ⇌ 3 Hydroxy 4 acetylthiobutanoic acid [extracellular space] | several | - | - | -
Homocysteine transport extracellular | L-Homocysteine [extracellular space] ⇌ L-Homocysteine [compartment p] | several | - | - | -
Hexadecanoate transport via facilitated irreversible diffusion extracellular to periplasm | Hexadecanoate (n-C16:0) [extracellular space] → Hexadecanoate (n-C16:0) [compartment p] | several | - | PP_1689 | -
Hexadecenoate transport via facilitated irreversible diffusion extracellular to periplasm | Hexadecenoate (n-C16:1) [extracellular space] → Hexadecenoate (n-C16:1) [compartment p] | several | - | PP_1689 | -
Homogentisate transport via diffusion extracellular to periplasm | Homogentisate [extracellular space] ⇌ Homogentisate [compartment p] | several | - | - | -
heptanoate transport via diffusion extracellular to periplasm | Heptanoate [extracellular space] → Heptanoate [compartment p] | several | - | PP_1689 | -
indole 3 acetate transport exterior | Indole 3 acetate [compartment p] ⇌ Indole 3 acetate [extracellular space] | several | - | - | -
inosine transport via diffusion extracellular to periplasm | Inosine [extracellular space] ⇌ Inosine [compartment p] | several | - | PP_4293 | -
Linoleic acid n C182 transport periplasm | Linoleic acid (all cis C18:2) n-6 [extracellular space] → Linoleic acid (all cis C18:2) n-6 [compartment p] | several | - | PP_1689 | -
cytosine transport in via diffusion | 5-Methylcytosine [extracellular space] ⇌ 5-Methylcytosine [compartment p] | several | - | - | -
m xylene outer membrane porin transport | M-Xylene [extracellular space] ⇌ M-Xylene [compartment p] | several | - | - | -
Carbamoylputrescine transport via diffusion extracellular to periplasm | N-Carbamoylputrescine [extracellular space] ⇌ N-Carbamoylputrescine [compartment p] | several | - | - | -
nonanoate transport via diffusion extracellular to periplasm | Nonanoate [extracellular space] → Nonanoate [compartment p] | several | - | PP_1689 | -
oxo arginine transport via diffusion extracellular to periplasm | 2-Oxoarginine [extracellular space] ⇌ 2-Oxoarginine [compartment p] | several | - | - | -
Octadecanoate transport via facilitated irreversible diffusion extracellular to periplasm | Octadecanoate (n-C18:0) [extracellular space] → Octadecanoate (n-C18:0) [compartment p] | several | - | PP_1689 | -
Octadecenoate n C181 transport via facilitated irreversible diffusion extracellular to periplasm | Octadecenoate (n-C18:1) [extracellular space] → Octadecenoate (n-C18:1) [compartment p] | several | - | PP_1689 | -
OxalateFormate antiporter extracellular to periplasm | Oxalate [extracellular space] ⇌ Oxalate [compartment p] | several | - | - | -
o xylene outer membrane porin transport | O methyltoluene [extracellular space] ⇌ O methyltoluene [compartment p] | several | - | - | -
Lead Pb2 transport via diffusion extracellular to periplasm | Pb2 [extracellular space] ⇌ Pb2 [compartment p] | several | - | - | -
Phenylethanol transport difusion | Phenylethyl alcohol [extracellular space] ⇌ Phenylethyl alcohol [compartment p] | several | - | - | -
1 Phenyldecanoic acid transport via diffusion extracellular to periplasm | 10 Phenyldecanoic acid [extracellular space] → 10 Phenyldecanoic acid [compartment p] | several | - | PP_1689 | -
7 Phenylheptanoic acid transport via diffusion extracellular to periplasm | 7 Phenylheptanoic acid [extracellular space] → 7 Phenylheptanoic acid [compartment p] | several | - | PP_1689 | -
6 Phenylhexanoic transport via diffusion extracellular to periplasm | 6 Phenylhexanoic acid [extracellular space] → 6 Phenylhexanoic acid [compartment p] | several | - | PP_1689 | -
9 Phenylnonanoic acid transport via diffusion extracellular to periplasm | 9 Phenylnonanoic acid [extracellular space] → 9 Phenylnonanoic acid [compartment p] | several | - | PP_1689 | -
8 Phenyloctanoic acid transport via diffusion extracellular to periplasm | 8 Phenyloctanoic acid [extracellular space] → 8 Phenyloctanoic acid [compartment p] | several | - | PP_1689 | -
5 Phenylvaleric acid transport via diffusion extracellular to periplasm | 5 phenylvaleric acid [extracellular space] → 5 phenylvaleric acid [compartment p] | several | - | PP_1689 | -
Phenyl pyruvate transport ex pp | Phenylpyruvate [extracellular space] ⇌ Phenylpyruvate [compartment p] | several | - | - | -
pentanoate transport via diffusion extracellular to periplasm | Pentanoate [extracellular space] ⇌ Pentanoate [compartment p] | several | - | - | -
6E Octadec 6 enoic acid transport via facilitated irreversible diffusion extracellular to periplasm | Petroselaidic acid [extracellular space] → Petroselaidic acid [compartment p] | several | - | PP_1689 | -
p xylene outer membrane porin transport | P-methyltoluene [extracellular space] ⇌ P-methyltoluene [compartment p] | several | - | - | -
R 3 Hydroxy acid transport diffusion C100 extracellular to periplasm | 3 hydroxydecanoic acid [compartment p] ⇌ 3 hydroxydecanoic acid [extracellular space] | several | - | - | -
R 3 Hydroxy acid transport diffusion C101 extracellular to periplasm | 3 Hydroxy 4Z decenic acid [compartment p] ⇌ 3 Hydroxy 4Z decenic acid [extracellular space] | several | - | - | -
R 3 Hydroxy acid transport diffusion C120 extracellular to periplasm | 3 Hydroxydodecanoic acid [compartment p] ⇌ 3 Hydroxydodecanoic acid [extracellular space] | several | - | - | -
R 3 Hydroxy acid transport diffusion C121d6 extracellular to periplasm | 3 Hydroxydodecanoic 6 en acid [compartment p] ⇌ 3 Hydroxydodecanoic 6 en acid [extracellular space] | several | - | - | -
R 3 Hydroxy acid transport diffusion C121 extracellularperiplasm | 3 Hydroxydodecanoic 5 en acid [compartment p] ⇌ 3 Hydroxydodecanoic 5 en acid [extracellular space] | several | - | - | -
R 3 Hydroxy acid transport diffusion C140 extracellularperiplasm | 3 Hydroxytetradecanoic acid [compartment p] ⇌ 3 Hydroxytetradecanoic acid [extracellular space] | several | - | - | -
R 3 Hydroxy acid transport diffusion C141d5 extracellularperiplasm | 3 hydroxy 5Z tetradecenic acid [compartment p] ⇌ 3 hydroxy 5Z tetradecenic acid [extracellular space] | several | - | - | -
R 3 Hydroxy acid transport diffusion C141 extracellularperiplasm | 3 hydroxy cis myristol 7 en [compartment p] ⇌ 3 hydroxy cis myristol 7 en [extracellular space] | several | - | - | -
R 3 Hydroxy acid transport diffusion C142 extracellularperiplasm | 3 hydroxy 5Z 8Z tetradecedienic acid [compartment p] ⇌ 3 hydroxy 5Z 8Z tetradecedienic acid [extracellular space] | several | - | - | -
R 3 Hydroxy acid transport diffusion C160 extracellularperiplasm | 3 Hydroxyhexadecanoic acid [compartment p] ⇌ 3 Hydroxyhexadecanoic acid [extracellular space] | several | - | - | -
R 3 Hydroxy acid transport diffusion C40 extracellular to periplasm | (R)-3-Hydroxybutanoate [compartment p] ⇌ (R)-3-Hydroxybutanoate [extracellular space] | several | - | - | -
R 3 Hydroxy acid transport diffusion C50 extracellular to periplasm | 3 Hydroxypentanoic acid [compartment p] ⇌ 3 Hydroxypentanoic acid [extracellular space] | several | - | - | -
R 3 Hydroxy acid transport diffusion C60 extracellular to periplasm | 3 hydroxyhexanoic acid [compartment p] ⇌ 3 hydroxyhexanoic acid [extracellular space] | several | - | - | -
R 3 Hydroxy acid transport diffusion C70 extracellular to periplasm | 3 hydroxyheptanoic acid [compartment p] ⇌ 3 hydroxyheptanoic acid [extracellular space] | several | - | - | -
R 3 Hydroxy acid transport diffusion C80 extracellular to periplasm | 3 hydroxyoctanoic acid [compartment p] ⇌ 3 hydroxyoctanoic acid [extracellular space] | several | - | - | -
R 3 Hydroxy acid transport diffusion C90 extracellular to periplasm | 3 hydroxynonanoic acid [compartment p] ⇌ 3 hydroxynonanoic acid [extracellular space] | several | - | - | -
R 3 Hydroxyphenyl acid transport diffusion C100 extracellularperiplasm | 3 Hydroxy 10 phenyldecanoic acid [compartment p] ⇌ 3 Hydroxy 10 phenyldecanoic acid [extracellular space] | several | - | - | -
R 3 Hydroxyphenyl acid transport diffusion C40 extracellularperiplasm | 3 Hydroxyphenylbutanoic acid [compartment p] ⇌ 3 Hydroxyphenylbutanoic acid [extracellular space] | several | - | - | -
R 3 Hydroxyphenyl acid transport diffusion C50 extracellularperiplasm | 3 Hydroxy 5 phenylpentanoic acic [compartment p] ⇌ 3 Hydroxy 5 phenylpentanoic acic [extracellular space] | several | - | - | -
R 3 Hydroxyphenyl acid transport diffusion C60 extracellularperiplasm | 3 Hydroxy 6 phenylhexanoic acid [compartment p] ⇌ 3 Hydroxy 6 phenylhexanoic acid [extracellular space] | several | - | - | -
R 3 Hydroxyphenyl acid transport diffusion C70 extracellularperiplasm | 3 Hydroxy 7 phenylheptanoic acid [compartment p] ⇌ 3 Hydroxy 7 phenylheptanoic acid [extracellular space] | several | - | - | -
R 3 Hydroxyphenyl acid transport diffusion C80 extracellularperiplasm | 3 Hydroxy 8 phenyloctanoic acid [compartment p] ⇌ 3 Hydroxy 8 phenyloctanoic acid [extracellular space] | several | - | - | -
R 3 Hydroxyphenyl acid transport diffusion C90 extracellularperiplasm | 3 Hydroxy 9 phenylnonanoic acid [compartment p] ⇌ 3 Hydroxy 9 phenylnonanoic acid [extracellular space] | several | - | - | -
R 3 Hydroxyacetylthio acid transport diffusion C40 extracellularperiplasm | 3 Hydroxy 4 acetylthiobutanoic acid [compartment p] ⇌ 3 Hydroxy 4 acetylthiobutanoic acid [extracellular space] | several | - | - | -
R 3 Hydroxyacetylthio acid transport diffusion C60 extracellularperiplasm | 3 Hydroxy 6acetylthiohexanoic acid [compartment p] ⇌ 3 Hydroxy 6acetylthiohexanoic acid [extracellular space] | several | - | - | -
antimonite transport via diffusion extracellular to periplasm | Antimonite [extracellular space] ⇌ Antimonite [compartment p] | several | - | - | -
Siroheme ton dependend transport system extracellular to periplasm | H+ [compartment p] + Siroheme [extracellular space] → H+ [cytosol] + Siroheme [compartment p] | several | - | PP_1006 and PP_5306 and PP_5307 and PP_5308 | -
T4HCINNM transport via diffusion extracellular to periplasm | Trans 4 Hydroxycinnamate [extracellular space] ⇌ Trans 4 Hydroxycinnamate [compartment p] | several | - | - | -
Trinitrotoluene transport via diffusion extracellular to periplasm irreversible | 2 4 6 Trinitrotoluene [extracellular space] → 2 4 6 Trinitrotoluene [compartment p] | several | - | - | -
toluene outer membrane porin transport | Toluene [extracellular space] ⇌ Toluene [compartment p] | several | - | pWW0_127 | -
Tetradecanoate transport via facilitated irreversible diffusion extracellular to periplasm | Tetradecanoate (n-C14:0) [extracellular space] → Tetradecanoate (n-C14:0) [compartment p] | several | - | PP_1689 | -
Tetradecenoate transport via facilitated irreversible diffusion extracellular to periplasm | Tetradecenoate (n-C14:1) [extracellular space] → Tetradecenoate (n-C14:1) [compartment p] | several | - | PP_1689 | -
Tetracycline transport via TolC system | H+ [compartment p] + Tetracycline [compartment p] → H+ [cytosol] + Tetracycline [extracellular space] | several | - | (PP_1386 and PP_1385 and PP_1384) or (PP_0958 and PP_0959 and PP_0960) | -
uridine transport via diffusion extracellular to periplasm | Uridine [extracellular space] → Uridine [compartment p] | several | - | PP_4293 | - Closed in the default model.
vacenic acid transport via extracellular to periplasm | Vaccenic acid [extracellular space] → Vaccenic acid [compartment p] | several | - | PP_1689 | -
Vanillate transport via diffusion extracellular to periplasm | Vanillate [extracellular space] ⇌ Vanillate [compartment p] | several | - | PP_1383 | -
4_Hydroxypentanoate transport via diffusion | 4 Hydroxypentanoate [extracellular space] ⇌ 4 Hydroxypentanoate [compartment p] | several | - | - | -
4_Oxopentanoate transport via diffusion | 4 Oxopentanoate [extracellular space] ⇌ 4 Oxopentanoate [compartment p] | several | - | - | -
N_Acetylmethionine_sulfoximine transport periplasm | N Acetylmethionine sulfoximine [extracellular space] ⇌ N Acetylmethionine sulfoximine [compartment p] | several | - | - | -
N_Acetylphosphinothricin transport periplasm | N Acetylphosphinothricin [extracellular space] ⇌ N Acetylphosphinothricin [compartment p] | several | - | - | -
D2ONE transport via diffusion extracellular to periplasm | 2 Decanone [extracellular space] ⇌ 2 Decanone [compartment p] | several | - | - | -
D3ONE transport via diffusion extracellular to periplasm | 3 Decanone [extracellular space] ⇌ 3 Decanone [compartment p] | several | - | - | -
D4ONE transport via diffusion extracellular to periplasm | 4 Decanone [extracellular space] ⇌ 4 Decanone [compartment p] | several | - | - | -
Methionine_sulfoximine transport periplasm | Methionine sulfoximine [extracellular space] ⇌ Methionine sulfoximine [compartment p] | several | - | - | -
N2ONE transport via diffusion extracellular to periplasm | 2 Nonanone [extracellular space] ⇌ 2 Nonanone [compartment p] | several | - | - | -
L_Phosphinothricin transport periplasm | L Phosphinothricin [extracellular space] ⇌ L Phosphinothricin [compartment p] | several | - | - | -
UND2ONE transport via diffusion extracellular to periplasm | 2 Undecanone [extracellular space] ⇌ 2 Undecanone [compartment p] | several | - | - | -
N-acetylneuraminate transport via diffusion (extracellular to periplasm) | N-Acetylneuraminate [extracellular space] → N-Acetylneuraminate [compartment p] | several | - | nanC [b4311] or ompF [b0929] or ompC [b2215] | - Closed in the default model.
1-O-methyl-Beta-D-glucuronate via diffusion (extracellular) | 1-O-methyl-Beta-D-glucuronate [extracellular space] → 1-O-methyl-Beta-D-glucuronate [compartment p] | several | - | ompN [b1377] or phoE [b0241] or ompC [b2215] or ompF [b0929] | - Closed in the default model.
4-hydroxyphenylacetate transport via diffusion (extracellular to periplasm) | 4-Hydroxyphenylacetate [extracellular space] → 4-Hydroxyphenylacetate [compartment p] | several | - | - | -
protoheme transport irreversible out via diffusion periplasm to extracellular | Protoheme [compartment p] → Protoheme [extracellular space] | several | - | - | -
Heme ton dependend transport system extracellular to periplasm | H+ [compartment p] + Protoheme [extracellular space] → H+ [cytosol] + Protoheme [compartment p] | several | - | PP_1006 and PP_5306 and PP_5307 and PP_5308 | -

Subsystem: Transport, Outer Membrane